Pathway: Metabolic pathways - Mycteria americana (wood stork) (part 5 of 12)
KEGG pathway mame01100
Organism: Mycteria americana (wood stork) (Eukaryotes > Animals > Birds > other Neoaves)
The steps and any description are KEGG's general ones. This genome's genes are matched to them by orthology.
Only part of this genome's gene assignments is listed here.

[Glycosaminoglycan biosynthesis, heparan sulfate backbone (module M00059, complete in this genome)]
(1) (Gal)2 (GlcA)1 (Xyl)1 (Ser)1 <=> (Gal)2 (GlcA)1 (GlcNAc)1 (Xyl)1 (Ser)1. UDP-N-acetyl-D-glucosamine + G00157 <=> UDP + G00162 (R05930, EC 2.4.1.223). Catalysed by alpha-1,4-N-acetylglucosaminyltransferase EXTL2: EXTL2 (142412661).
(2) (Gal)2 (GlcA)1 (GlcNAc)1 (Xyl)1 (Ser)1 <=> (Gal)2 (GlcA)2 (GlcNAc)1 (Xyl)1 (Ser)1. UDP-D-glucuronate + G00162 <=> UDP + G00163 (R05935, EC 2.4.1.225). Catalysed by glucuronyl/N-acetylglucosaminyl transferase EXT1: EXT1 (142406363), EXTL1 (142419288); glucuronyl/N-acetylglucosaminyl transferase EXT2: EXT2 (142410285).
(3) (Gal)2 (GlcA)2 (GlcNAc)1 (Xyl)1 (Ser)1 <=> (Gal)2 (GlcA)2 (GlcNAc)2 (Xyl)1 (Ser)1. Reaction R05936.

[Glutathione biosynthesis, glutamate => glutathione (module M00118, complete in this genome)]
(1) L-Glutamate <=> gamma-L-Glutamyl-L-cysteine. ATP + L-Glutamate + L-Cysteine <=> ADP + Orthophosphate + gamma-L-Glutamyl-L-cysteine (R00894, EC 6.3.2.2). Catalysed by glutamate---cysteine ligase catalytic subunit: GCLC (142408091); glutamate---cysteine ligase regulatory subunit: GCLM (142412702).
(2) gamma-L-Glutamyl-L-cysteine <=> Glutathione. ATP + gamma-L-Glutamyl-L-cysteine + Glycine <=> ADP + Orthophosphate + Glutathione (R00497, EC 6.3.2.3). Catalysed by glutathione synthase: GSS (142416890).

[Cholecalciferol biosynthesis (module M00103, complete in this genome)]
(1) 7-Dehydrocholesterol <=> Vitamin D3. 7-Dehydrocholesterol + hn <=> Vitamin D3 (R03311). Non-enzymatic.
(2) Vitamin D3 <=> Calcidiol. Calcidiol + [Oxidized NADPH---hemoprotein reductase] + H2O <=> Vitamin D3 + [Reduced NADPH---hemoprotein reductase] + Oxygen (R03611, EC 1.14.14.24). Catalysed by vitamin D 25-hydroxylase: CYP2R1 (142410174).
(3) Calcidiol <=> Calcitriol. Calcidiol + 2 Reduced adrenal ferredoxin + 2 H+ + Oxygen <=> Calcitriol + Oxidized adrenal ferredoxin + H2O (R03610, EC 1.14.15.18). Catalysed by calcidiol 1-monooxygenase (25-hydroxyvitamin D3 1alpha-hydroxylase): CYP27B1 (142403484).

[Sphingosine degradation (module M00100, complete in this genome)]
(1) Sphingosine <=> Sphingosine 1-phosphate. Sphingosine + ATP <=> Sphingosine 1-phosphate + ADP (R01926, EC 2.7.1.91). Catalysed by sphingosine kinase: SPHK2 (142403273), SPHK1 (142417662).
(2) Sphingosine 1-phosphate <=> Ethanolamine phosphate. Sphingosine 1-phosphate <=> Ethanolamine phosphate + Hexadecenal (R06516, EC 4.1.2.27). Catalysed by sphinganine-1-phosphate aldolase: SGPL1 (142411451).

[Glycosphingolipid biosynthesis, globo-series, LacCer => Gb4Cer (module M00068, complete in this genome)]
(1) Lactosylceramide <=> Globotriaosylceramide. UDP-D-galactose + Lactosylceramide <=> UDP + Globotriaosylceramide (R05960, EC 2.4.1.228). Catalysed by lactosylceramide 4-alpha-galactosyltransferase: 142412199.
(2) Globotriaosylceramide <=> Globoside. UDP-N-acetyl-D-galactosamine + Globotriaosylceramide <=> UDP + Globoside (R05962, EC 2.4.1.79). Catalysed by galactosylgalactosylglucosylceramide beta-D-acetylgalactosaminyltransferase: B3GALNT1 (142412996).

[Glycosphingolipid biosynthesis, lacto-series, LacCer => Lc4Cer (module M00070, complete in this genome)]
(1) Lactosylceramide <=> Lc3Cer. UDP-N-acetyl-D-glucosamine + Lactosylceramide <=> UDP + Lc3Cer (R05971, EC 2.4.1.206). Catalysed by beta-1,3-N-acetylglucosaminyltransferase 5: B3GNT5 (142412185).
(2) Lc3Cer <=> Lc4Cer. UDP-D-galactose + Lc3Cer <=> UDP + Lc4Cer (R06006, EC 2.4.1.86). Catalysed by beta-1,3-galactosyltransferase 5: B3GALT5 (142417790); beta-1,3-galactosyltransferase 1: B3GALT1 (142414482); beta-1,3-galactosyltransferase 2: B3GALT2 (142412603), 142413104, 142421262.

[Glycogen degradation, glycogen => glucose-6P (module M00855, complete in this genome)]
(1) Starch <=> D-Glucose 1-phosphate. Starch + Orthophosphate <=> Amylose + D-Glucose 1-phosphate (R02111, EC 2.4.1.1). Catalysed by glycogen phosphorylase: 142403679, PYGB (142407315), PYGL (142410803); glycogen debranching enzyme: AGL (142412670).
(2) D-Glucose 1-phosphate <=> D-Glucose 6-phosphate (R08639, EC 5.4.2.2). Catalysed by phosphoglucomutase: PGM1 (142412937).

[GDP-L-Fuc biosynthesis, GDP-Man => GDP-L-Fuc (module M01016, complete in this genome)]
(1) GDP-mannose <=> GDP-4-dehydro-6-deoxy-D-mannose. GDP-mannose <=> GDP-4-dehydro-6-deoxy-D-mannose + H2O (R00888, EC 4.2.1.47). Catalysed by GDPmannose 4,6-dehydratase: GMDS (142405853).
(2) GDP-4-dehydro-6-deoxy-D-mannose <=> GDP-L-fucose. GDP-L-fucose + NADP+ <=> GDP-4-dehydro-6-deoxy-D-mannose + NADPH + H+ (R05692, EC 1.1.1.271). Catalysed by GDP-L-fucose synthase: GFUS (142406458).

[Bile acid biosynthesis, cholesterol => cholate/chenodeoxycholate (module M00104, partly present)]
(1) Cholesterol <=> 7alpha-Hydroxycholesterol. Cholesterol + Oxygen + [Reduced NADPH---hemoprotein reductase] <=> 7alpha-Hydroxycholesterol + [Oxidized NADPH---hemoprotein reductase] + H2O (R01463, EC 1.14.14.23). Catalysed by cholesterol 7alpha-monooxygenase: CYP7A1 (142406781).
(2) 7alpha-Hydroxycholesterol <=> 7alpha-Hydroxycholest-4-en-3-one. 7alpha-Hydroxycholesterol + NAD+ <=> 7alpha-Hydroxycholest-4-en-3-one + NADH + H+ (R04263, EC 1.1.1.181). Catalysed by cholest-5-ene-3beta,7alpha-diol 3beta-dehydrogenase: HSD3B7 (142404208), 142417577.
(3) 7alpha-Hydroxycholest-4-en-3-one <=> 4-Cholesten-7alpha,12alpha-diol-3-one. 7alpha-Hydroxycholest-4-en-3-one + [Reduced NADPH---hemoprotein reductase] + Oxygen <=> 4-Cholesten-7alpha,12alpha-diol-3-one + [Oxidized NADPH---hemoprotein reductase] + H2O (R04826, EC 1.14.14.139). Catalysed by sterol 12-alpha-hydroxylase: CYP8B1 (142406548).
(4) 4-Cholesten-7alpha,12alpha-diol-3-one <=> 7alpha,12alpha-Dihydroxy-5beta-cholestan-3-one. 7alpha,12alpha-Dihydroxy-5beta-cholestan-3-one + NADP+ <=> 4-Cholesten-7alpha,12alpha-diol-3-one + NADPH + H+ (R04823, EC 1.3.1.3). Catalysed by 3-oxo-5-beta-steroid 4-dehydrogenase: AKR1D1 (142404706).
(5) 7alpha,12alpha-Dihydroxy-5beta-cholestan-3-one <=> 3alpha,7alpha,12alpha-Trihydroxy-5beta-cholestane. Reaction R04824 or R04825.
(6) 3alpha,7alpha,12alpha-Trihydroxy-5beta-cholestane <=> 3alpha,7alpha,12alpha,26-Tetrahydroxy-5beta-cholestane. 3alpha,7alpha,12alpha-Trihydroxy-5beta-cholestane + Oxygen + 2 H+ + 2 Reduced adrenal ferredoxin <=> 3alpha,7alpha,12alpha,26-Tetrahydroxy-5beta-cholestane + H2O + 2 Oxidized adrenal ferredoxin (R04807, EC 1.14.15.15). Catalysed by cholestanetriol 26-monooxygenase: CYP27A1 (142414563).
(7) 3alpha,7alpha,12alpha,26-Tetrahydroxy-5beta-cholestane <=> 3alpha,7alpha,12alpha-Trihydroxy-5beta-cholestan-26-al (R08759, EC 1.14.15.15). Catalysed by cholestanetriol 26-monooxygenase: CYP27A1.
(8) 3alpha,7alpha,12alpha-Trihydroxy-5beta-cholestan-26-al <=> 3alpha,7alpha,12alpha-Trihydroxy-5beta-cholestanoate. 3alpha,7alpha,12alpha-Trihydroxy-5beta-cholestan-26-al + Oxygen + 2 H+ + 2 Reduced adrenal ferredoxin <=> 3alpha,7alpha,12alpha-Trihydroxy-5beta-cholestanoate + H2O + 2 Oxidized adrenal ferredoxin (R08761, EC 1.14.15.15). Catalysed by cholestanetriol 26-monooxygenase: CYP27A1.
(9) 3alpha,7alpha,12alpha-Trihydroxy-5beta-cholestanoate <=> (25R)-3alpha,7alpha,12alpha-Trihydroxy-5beta-cholestan-26-oyl-CoA. Reaction R08733.
(10) (25R)-3alpha,7alpha,12alpha-Trihydroxy-5beta-cholestan-26-oyl-CoA <=> (25S)-3alpha,7alpha,12alpha-Trihydroxy-5beta-cholestan-26-oyl-CoA (R08734, EC 5.1.99.4). Catalysed by alpha-methylacyl-CoA racemase: AMACR (142421896).
(11) (25S)-3alpha,7alpha,12alpha-Trihydroxy-5beta-cholestan-26-oyl-CoA <=> (24E)-3alpha,7alpha,12alpha-Trihydroxy-5beta-cholest-24-enoyl-CoA. Reaction R08735 (ACOX2), as in step 1 of module M00862.
(12) (24E)-3alpha,7alpha,12alpha-Trihydroxy-5beta-cholest-24-enoyl-CoA <=> (24R,25R)-3alpha,7alpha,12alpha,24-Tetrahydroxy-5beta-cholestanoyl-CoA. Reaction R04813 (HSD17B4), as in step 2 of module M00862.
(13) (24R,25R)-3alpha,7alpha,12alpha,24-Tetrahydroxy-5beta-cholestanoyl-CoA <=> 3alpha,7alpha,12alpha-Trihydroxy-5beta-24-oxocholestanoyl-CoA. Reaction R04812 (HSD17B4), as in step 3 of module M00862.
(14) 3alpha,7alpha,12alpha-Trihydroxy-5beta-24-oxocholestanoyl-CoA <=> Choloyl-CoA. Reaction R03719 (SCP2), as in step 4 of module M00862.
(15) Choloyl-CoA <=> Cholic acid. Choloyl-CoA + H2O <=> Cholic acid + CoA (R07296, EC 3.1.2.27). Catalysed by bile acid-CoA:amino acid N-acyltransferase: 142410003; acyl-CoA thioesterase 8: ACOT8 (142416789).
(16) From the product of step 2: 7alpha-Hydroxycholest-4-en-3-one <=> 7alpha-Hydroxy-5beta-cholestan-3-one. 7alpha-Hydroxy-5beta-cholestan-3-one + NADP+ <=> 7alpha-Hydroxycholest-4-en-3-one + NADPH + H+ (R04817, EC 1.3.1.3). Catalysed by 3-oxo-5-beta-steroid 4-dehydrogenase: AKR1D1.
(17) 7alpha-Hydroxy-5beta-cholestan-3-one <=> 3alpha,7alpha-Dihydroxy-5beta-cholestane. Reaction R04818 or R04819.
(18) 3alpha,7alpha-Dihydroxy-5beta-cholestane <=> 3alpha,7alpha,26-Trihydroxy-5beta-cholestane. 3alpha,7alpha-Dihydroxy-5beta-cholestane + Oxygen + 2 H+ + 2 Reduced adrenal ferredoxin <=> 3alpha,7alpha,26-Trihydroxy-5beta-cholestane + H2O + 2 Oxidized adrenal ferredoxin (R04806, EC 1.14.15.15). Catalysed by cholestanetriol 26-monooxygenase: CYP27A1.
(19) 3alpha,7alpha,26-Trihydroxy-5beta-cholestane <=> 3alpha,7alpha-Dihydroxy-5beta-cholestan-26-al (R08758, EC 1.14.15.15). Catalysed by cholestanetriol 26-monooxygenase: CYP27A1.
(20) 3alpha,7alpha-Dihydroxy-5beta-cholestan-26-al <=> 3alpha,7alpha-Dihydroxy-5beta-cholestanate. 3alpha,7alpha-Dihydroxy-5beta-cholestan-26-al + Oxygen + 2 H+ + 2 Reduced adrenal ferredoxin <=> 3alpha,7alpha-Dihydroxy-5beta-cholestanate + H2O + 2 Oxidized adrenal ferredoxin (R08760, EC 1.14.15.15). Catalysed by cholestanetriol 26-monooxygenase: CYP27A1.
(21) 3alpha,7alpha-Dihydroxy-5beta-cholestanate <=> (25R)-3alpha,7alpha-Dihydroxy-5beta-cholestanoyl-CoA. Reaction R08738.
(22) (25R)-3alpha,7alpha-Dihydroxy-5beta-cholestanoyl-CoA <=> (25S)-3alpha,7alpha-Dihydroxy-5beta-cholestanoyl-CoA (R08739, EC 5.1.99.4). Catalysed by alpha-methylacyl-CoA racemase: AMACR.
(23) (25S)-3alpha,7alpha-Dihydroxy-5beta-cholestanoyl-CoA <=> (24E)-3alpha,7alpha-Dihydroxy-5beta-cholest-24-enoyl-CoA. Reaction R08740 (ACOX2), as in step 5 of module M00862.
(24) (24E)-3alpha,7alpha-Dihydroxy-5beta-cholest-24-enoyl-CoA <=> (24R,25R)-3alpha,7alpha,24-Trihydroxy-5beta-cholestanoyl-CoA. Reaction R04809 (HSD17B4), as in step 6 of module M00862.
(25) (24R,25R)-3alpha,7alpha,24-Trihydroxy-5beta-cholestanoyl-CoA <=> 3alpha,7alpha-Dihydroxy-5beta-24-oxocholestanoyl-CoA. Reaction R04810 (HSD17B4), as in step 7 of module M00862.
(26) 3alpha,7alpha-Dihydroxy-5beta-24-oxocholestanoyl-CoA <=> Chenodeoxycholoyl-CoA. Reaction R04811 (SCP2), as in step 8 of module M00862.
(27) Chenodeoxycholoyl-CoA <=> Chenodeoxycholate. Chenodeoxycholate + CoA <=> Chenodeoxycholoyl-CoA + H2O (R03974, EC 3.1.2.27). Catalysed by bile acid-CoA:amino acid N-acyltransferase: 142410003; acyl-CoA thioesterase 8: ACOT8.

[O-glycan biosynthesis, mannose type (core M3) (module M00872, partly present)]
(1) Dolichyl phosphate D-mannose + [Protein]-L-serine <=> (Man)1 (Ser/Thr)1. Dolichyl phosphate D-mannose + [Protein]-L-serine <=> Dolichyl phosphate + G13027 (R07620, EC 2.4.1.109). Catalysed by dolichyl-phosphate-mannose-protein mannosyltransferase: POMT2 (142410558), POMT1 (142418363).
(2) (Man)1 (Ser/Thr)1 <=> (GlcNAc)1 (Man)1 (Ser/Thr)1. UDP-N-acetyl-D-glucosamine + G13027 <=> UDP + G13087 (R11407, EC 2.4.1.312). Catalysed by protein O-mannose beta-1,4-N-acetylglucosaminyltransferase: POMGNT2 (142405590).
(3) (GlcNAc)1 (Man)1 (Ser/Thr)1 <=> O-mannose core M3. G13087 + UDP-N-acetyl-D-galactosamine <=> O-mannose core M3 + UDP (R12292, EC 2.4.1.313). Catalysed by beta-1,3-N-acetylgalactosaminyltransferase 2: B3GALNT2 (142407002).
(4) O-mannose core M3 <=> Phospho-core M3. O-mannose core M3 + ATP <=> Phospho-core M3 + ADP (R12293, EC 2.7.1.183). Catalysed by glycoprotein-mannosyl O6-kinase: POMK (142409360).
(5) New starting compound: CTP + D-Ribitol 5-phosphate <=> CDP-ribitol. Reaction R02921.
(6) CDP-ribitol + Phospho-core M3 <=> (GalNAc)1 (GlcNAc)1 (Man)1 (Rib-ol)1 (P)2 (Ser/Thr)1. Phospho-core M3 + CDP-ribitol <=> G13093 + CMP (R12294, EC 2.7.8.-). Catalysed by fukutin: FKTN (142421679).
(7) (GalNAc)1 (GlcNAc)1 (Man)1 (Rib-ol)1 (P)2 (Ser/Thr)1 <=> (GalNAc)1 (GlcNAc)1 (Man)1 (Rib-ol)2 (P)3 (Ser/Thr)1. G13093 + CDP-ribitol <=> G13094 + CMP (R12295, EC 2.7.8.-). Catalysed by fukutin-related protein: FKRP (142403746).
(8) (GalNAc)1 (GlcNAc)1 (Man)1 (Rib-ol)2 (P)3 (Ser/Thr)1 <=> (GalNAc)1 (GlcNAc)1 (Man)1 (Rib-ol)2 (Xyl)1 (P)3 (Ser/Thr)1. UDP-D-xylose + G13094 <=> UDP + G13095 (R12244, EC 2.4.2.61). Catalysed by alpha-dystroglycan beta1,4-xylosyltransferase: RXYLT1 (142406208).
(9) (GalNAc)1 (GlcNAc)1 (Man)1 (Rib-ol)2 (Xyl)1 (P)3 (Ser/Thr)1 <=> (GalNAc)1 (GlcA)1 (GlcNAc)1 (Man)1 (Rib-ol)2 (Xyl)1 (P)3 (Ser/Thr)1. G13095 + UDP-D-glucuronate <=> G13096 + UDP (R12296, EC 2.4.1.-). Catalysed by beta-1,4-glucuronyltransferase 1: B4GAT1 (142403290).
(10) (GalNAc)1 (GlcA)1 (GlcNAc)1 (Man)1 (Rib-ol)2 (Xyl)1 (P)3 (Ser/Thr)1 <=> (GalNAc)1 (GlcA)1 (GlcNAc)1 (Man)1 (Rib-ol)2 (Xyl)2 (P)3 (Ser/Thr)1. G13096 + UDP-D-xylose <=> G13097 + UDP (R12297, EC 2.4.2.-). Catalysed by glycosyltransferase-like protein LARGE: LARGE1 (142409890), LARGE2 (142410332).
(11) (GalNAc)1 (GlcA)1 (GlcNAc)1 (Man)1 (Rib-ol)2 (Xyl)2 (P)3 (Ser/Thr)1 <=> (GalNAc)1 (GlcA)2 (GlcNAc)1 (Man)1 (Rib-ol)2 (Xyl)2 (P)3 (Ser/Thr)1. G13097 + UDP-D-glucuronate <=> G13098 + UDP (R12298, EC 2.4.1.-). Catalysed by glycosyltransferase-like protein LARGE: LARGE1, LARGE2.

[Photorespiration (module M00532, partly present)]
(1) D-Ribulose 1,5-bisphosphate <=> 2-Phosphoglycolate + 3-Phospho-D-glycerate. Reaction R03140.
(2) 2-Phosphoglycolate <=> Glycolate. 2-Phosphoglycolate + H2O <=> Glycolate + Orthophosphate (R01334, EC 3.1.3.18). Catalysed by phosphoglycolate phosphatase: PGP (142416038).
(3) Glycolate + Oxygen <=> Glyoxylate + Hydrogen peroxide (R00475, EC 1.1.3.15). Catalysed by (S)-2-hydroxy-acid oxidase: HAO2 (142404785), HAO1 (142407847).
(4) Hydrogen peroxide => Oxygen. 2 Hydrogen peroxide <=> Oxygen + 2 H2O (R00009, EC 1.11.1.6). Catalysed by catalase: CAT (142410076).
(5) From the product of step 3: Glyoxylate + L-Glutamate <=> 2-Oxoglutarate + Glycine. Glycine + 2-Oxoglutarate <=> Glyoxylate + L-Glutamate (R00372, EC 2.6.1.44). Catalysed by alanine-glyoxylate transaminase / (R)-3-amino-2-methylpropionate-pyruvate transaminase: AGXT2 (142421786); alanine-glyoxylate transaminase / serine-glyoxylate transaminase / serine-pyruvate transaminase: AGXT (142413087).
Alternative to step 5: Glyoxylate <=> Glycine. L-Alanine + Glyoxylate <=> Pyruvate + Glycine (R00369, EC 2.6.1.44). Catalysed by alanine-glyoxylate transaminase / (R)-3-amino-2-methylpropionate-pyruvate transaminase: AGXT2; alanine-glyoxylate transaminase / serine-glyoxylate transaminase / serine-pyruvate transaminase: AGXT.
(6) Glycine <=> L-Serine. 5,10-Methylenetetrahydrofolate + Glycine + H2O <=> Tetrahydrofolate + L-Serine (R00945, EC 2.1.2.1). Catalysed by glycine hydroxymethyltransferase: SHMT1 (142416223), SHMT2 (142421071).
(7) L-Serine + Glyoxylate <=> Hydroxypyruvate + Glycine (R00588, EC 2.6.1.45). Catalysed by alanine-glyoxylate transaminase / serine-glyoxylate transaminase / serine-pyruvate transaminase: AGXT.
(8) Hydroxypyruvate <=> D-Glycerate. D-Glycerate + NAD+ <=> Hydroxypyruvate + NADH + H+ (R01388, EC 1.1.1.81). Catalysed by glyoxylate/hydroxypyruvate reductase: GRHPR (142421558). Alternatively: D-Glycerate + NADP+ <=> Hydroxypyruvate + NADPH + H+ (R01392, EC 1.1.1.79, 1.1.1.81). Catalysed by glyoxylate/hydroxypyruvate reductase: GRHPR.
(9) D-Glycerate <=> 3-Phospho-D-glycerate. Reaction R01514.
(10) From the product of step 7: Glycine <=> Ammonia. Reaction R01221 (GLDC, DLD, AMT, GCSH), as in step 4 of module M00621.

[De novo purine biosynthesis, PRPP + glutamine => IMP (module M00048, partly present)]
(1) 5-Phospho-alpha-D-ribose 1-diphosphate + L-Glutamine <=> 5-Phosphoribosylamine. 5-Phosphoribosylamine + Diphosphate + L-Glutamate <=> L-Glutamine + 5-Phospho-alpha-D-ribose 1-diphosphate + H2O (R01072, EC 2.4.2.14). Catalysed by amidophosphoribosyltransferase: PPAT (142409074).
(2) 5-Phosphoribosylamine <=> 5'-Phosphoribosylglycinamide. ATP + 5-Phosphoribosylamine + Glycine <=> ADP + Orthophosphate + 5'-Phosphoribosylglycinamide (R04144, EC 6.3.4.13). Catalysed by phosphoribosylamine--glycine ligase / phosphoribosylglycinamide formyltransferase / phosphoribosylformylglycinamidine cyclo-ligase: 142417249, GART (142417260).
(3) 5'-Phosphoribosylglycinamide <=> 5'-Phosphoribosyl-N-formylglycinamide. 10-Formyltetrahydrofolate + 5'-Phosphoribosylglycinamide <=> Tetrahydrofolate + 5'-Phosphoribosyl-N-formylglycinamide (R04325, EC 2.1.2.2). Catalysed by phosphoribosylamine--glycine ligase / phosphoribosylglycinamide formyltransferase / phosphoribosylformylglycinamidine cyclo-ligase: 142417249, GART.
(4) 5'-Phosphoribosyl-N-formylglycinamide <=> 2-(Formamido)-N1-(5'-phosphoribosyl)acetamidine. ATP + 5'-Phosphoribosyl-N-formylglycinamide + L-Glutamine + H2O <=> ADP + Orthophosphate + 2-(Formamido)-N1-(5'-phosphoribosyl)acetamidine + L-Glutamate (R04463, EC 6.3.5.3). Catalysed by phosphoribosylformylglycinamidine synthase: 142403262.
(5) 2-(Formamido)-N1-(5'-phosphoribosyl)acetamidine <=> Aminoimidazole ribotide. ATP + 2-(Formamido)-N1-(5'-phosphoribosyl)acetamidine <=> ADP + Orthophosphate + Aminoimidazole ribotide (R04208, EC 6.3.3.1). Catalysed by phosphoribosylamine--glycine ligase / phosphoribosylglycinamide formyltransferase / phosphoribosylformylglycinamidine cyclo-ligase: 142417249, GART.
(6) Aminoimidazole ribotide <=> 5-Carboxyamino-1-(5-phospho-D-ribosyl)imidazole. Reaction R07404.
(7) 5-Carboxyamino-1-(5-phospho-D-ribosyl)imidazole <=> 1-(5-Phospho-D-ribosyl)-5-amino-4-imidazolecarboxylate. Reaction R07405.
(8) 1-(5-Phospho-D-ribosyl)-5-amino-4-imidazolecarboxylate <=> 1-(5'-Phosphoribosyl)-5-amino-4-(N-succinocarboxamide)-imidazole. Reaction R04591.
(9) 1-(5'-Phosphoribosyl)-5-amino-4-(N-succinocarboxamide)-imidazole <=> 1-(5'-Phosphoribosyl)-5-amino-4-imidazolecarboxamide. 1-(5'-Phosphoribosyl)-5-amino-4-(N-succinocarboxamide)-imidazole <=> Fumarate + 1-(5'-Phosphoribosyl)-5-amino-4-imidazolecarboxamide (R04559, EC 4.3.2.2). Catalysed by adenylosuccinate lyase: ADSL.
(10) 1-(5'-Phosphoribosyl)-5-amino-4-imidazolecarboxamide <=> 1-(5'-Phosphoribosyl)-5-formamido-4-imidazolecarboxamide. 10-Formyltetrahydrofolate + 1-(5'-Phosphoribosyl)-5-amino-4-imidazolecarboxamide <=> Tetrahydrofolate + 1-(5'-Phosphoribosyl)-5-formamido-4-imidazolecarboxamide (R04560, EC 2.1.2.3). Catalysed by phosphoribosylaminoimidazolecarboxamide formyltransferase / IMP cyclohydrolase: ATIC (142414264).
(11) 1-(5'-Phosphoribosyl)-5-formamido-4-imidazolecarboxamide <=> IMP. IMP + H2O <=> 1-(5'-Phosphoribosyl)-5-formamido-4-imidazolecarboxamide (R01127, EC 3.5.4.10). Catalysed by phosphoribosylaminoimidazolecarboxamide formyltransferase / IMP cyclohydrolase: ATIC.

[GPI-anchor biosynthesis, core oligosaccharide (module M00065, partly present)]
(1) 1-Phosphatidyl-D-myo-inositol <=> (GlcNAc)1 (Ino-P)1. UDP-N-acetyl-D-glucosamine + 1-Phosphatidyl-D-myo-inositol <=> UDP + G00143 (R05916, EC 2.4.1.198). Catalysed by phosphatidylinositol N-acetylglucosaminyltransferase subunit A: PIGA (142419236); phosphatidylinositol N-acetylglucosaminyltransferase subunit H: PIGH (142410422); phosphatidylinositol N-acetylglucosaminyltransferase subunit C: PIGC (142412569); phosphatidylinositol N-acetylglucosaminyltransferase subunit Q: PIGQ (142415894); phosphatidylinositol N-acetylglucosaminyltransferase subunit P: PIGP (142417636); dolichol phosphate-mannose biosynthesis regulatory protein: DPM2 (142418333); phosphatidylinositol N-acetylglucosaminyltransferase subunit Y: PIGY (142409270).
(2) (GlcNAc)1 (Ino-P)1 <=> (GlcN)1 (Ino-P)1. G00143 + H2O <=> G00144 + Acetate (R05917, EC 3.5.1.89). Catalysed by N-acetylglucosaminylphosphatidylinositol deacetylase: PIGL (142417506).
(3) (GlcN)1 (Ino-P)1 <=> (GlcN)1 (Ino(acyl)-P)1. Reaction R05918.
(4) (GlcN)1 (Ino(acyl)-P)1 <=> (GlcN)1 (Ino(acyl)-P)1 (Man)1. Dolichyl phosphate D-mannose + G00145 <=> Dolichyl phosphate + G00146 (R05919, EC 2.4.1.-). Catalysed by GPI mannosyltransferase 1 subunit M: PIGM (142407017); GPI mannosyltransferase 1 subunit X: PIGX (142412440).
(5) (GlcN)1 (Ino(acyl)-P)1 (Man)1 <=> (GlcN)1 (Ino(acyl)-P)1 (Man)2. G00146 + Dolichyl phosphate D-mannose <=> G13128 + Dolichyl phosphate (R12350, EC 2.4.1.-). Catalysed by GPI mannosyltransferase 2: PIGV (142419333).
(6) (GlcN)1 (Ino(acyl)-P)1 (Man)2 <=> (GlcN)1 (Ino(acyl)-P)1 (Man)2 (EtN)1 (P)1. G13128 + Phosphatidylethanolamine <=> G00148 + 1,2-Diacyl-sn-glycerol (R12351, EC 2.7.-.-). Catalysed by GPI ethanolamine phosphate transferase 1: PIGN (142405874).
(7) (GlcN)1 (Ino(acyl)-P)1 (Man)2 (EtN)1 (P)1 <=> (GlcN)1 (Ino(acyl)-P)1 (Man)3 (EtN)1 (P)1. Dolichyl phosphate D-mannose + G00148 <=> Dolichyl phosphate + G00149 (R05922, EC 2.4.1.-). Catalysed by GPI mannosyltransferase 3: PIGB (142411681).
(8) (GlcN)1 (Ino(acyl)-P)1 (Man)3 (EtN)1 (P)1 <=> (GlcN)1 (Ino(acyl)-P)1 (Man)3 (EtN)2 (P)2. Phosphatidylethanolamine + G00149 <=> 1,2-Diacyl-sn-glycerol + G13044 (R08107, EC 2.7.-.-). Catalysed by GPI ethanolamine phosphate transferase 2/3 subunit F: PIGF (142407130).
(9) (GlcN)1 (Ino(acyl)-P)1 (Man)3 (EtN)2 (P)2 <=> (GlcN)1 (Ino(acyl)-P)1 (Man)3 (EtN)3 (P)3. Phosphatidylethanolamine + G13044 <=> 1,2-Diacyl-sn-glycerol + G13152 (R12702, EC 2.7.-.-). Catalysed by GPI ethanolamine phosphate transferase 2/3 subunit F: PIGF; ethanolamine phosphate transferase 2 subunit G: PIGG (142421762).

[De novo pyrimidine biosynthesis, glutamine (+ PRPP) => UMP (module M00051, partly present)]
(1) L-Glutamine <=> Carbamoyl phosphate. 2 ATP + L-Glutamine + HCO3- + H2O <=> 2 ADP + Orthophosphate + L-Glutamate + Carbamoyl phosphate (R00575, EC 6.3.5.5). Catalysed by carbamoyl-phosphate synthase / aspartate carbamoyltransferase / dihydroorotase: CAD (142407875).
(2) Carbamoyl phosphate <=> N-Carbamoyl-L-aspartate. Carbamoyl phosphate + L-Aspartate <=> Orthophosphate + N-Carbamoyl-L-aspartate (R01397, EC 2.1.3.2). Catalysed by carbamoyl-phosphate synthase / aspartate carbamoyltransferase / dihydroorotase: CAD.
(3) N-Carbamoyl-L-aspartate <=> (S)-Dihydroorotate. (S)-Dihydroorotate + H2O <=> N-Carbamoyl-L-aspartate (R01993, EC 3.5.2.3). Catalysed by carbamoyl-phosphate synthase / aspartate carbamoyltransferase / dihydroorotase: CAD.
(4) (S)-Dihydroorotate <=> Orotate. (S)-Dihydroorotate + Quinone <=> Orotate + Hydroquinone (R01868, EC 1.3.5.2). Catalysed by dihydroorotate dehydrogenase: DHODH (142413317).
(5) Orotate + 5-Phospho-alpha-D-ribose 1-diphosphate <=> Orotidine 5'-phosphate. Orotidine 5'-phosphate + Diphosphate <=> Orotate + 5-Phospho-alpha-D-ribose 1-diphosphate (R01870, EC 2.4.2.10). Catalysed by uridine monophosphate synthetase: UMPS (142414469).
(6) Orotidine 5'-phosphate <=> UMP. Orotidine 5'-phosphate <=> UMP + CO2 (R00965, EC 4.1.1.23). Catalysed by uridine monophosphate synthetase: UMPS.

[Malonate semialdehyde pathway, propanoyl-CoA => acetyl-CoA (module M00013, partly present)]
(1) Propanoyl-CoA <=> Propenoyl-CoA. Electron-transferring flavoprotein + Propanoyl-CoA <=> Reduced electron-transferring flavoprotein + Propenoyl-CoA (R04432, EC 1.3.8.1). Catalysed by butyryl-CoA dehydrogenase: ACADS. Alternatively: Propanoyl-CoA + Oxygen <=> Propenoyl-CoA + Hydrogen peroxide (R12356, EC 1.3.3.6). Catalysed by acyl-CoA oxidase: ACOX3, ACOX1.
(2) Propenoyl-CoA <=> 3-Hydroxypropionyl-CoA. 3-Hydroxypropionyl-CoA <=> Propenoyl-CoA + H2O (R03045, EC 4.2.1.17). Catalysed by enoyl-CoA hydratase: ECHS1; enoyl-CoA hydratase / 3-hydroxyacyl-CoA dehydrogenase / 3,2-trans-enoyl-CoA isomerase: EHHADH; enoyl-CoA hydratase / long-chain 3-hydroxyacyl-CoA dehydrogenase: HADHA.
(3) 3-Hydroxypropionyl-CoA <=> 3-Hydroxypropanoate. 3-Hydroxypropanoate + CoA <=> 3-Hydroxypropionyl-CoA + H2O (R03158, EC 3.1.2.4). Catalysed by 3-hydroxyisobutyryl-CoA hydrolase: HIBCH (142414782).
(4) 3-Hydroxypropanoate <=> 3-Oxopropanoate. Reaction R01608.
(5) 3-Oxopropanoate <=> Acetyl-CoA. 3-Oxopropanoate + CoA + NAD+ <=> Acetyl-CoA + CO2 + NADH + H+ (R00705, EC 1.2.1.18, 1.2.1.27). Catalysed by malonate-semialdehyde dehydrogenase (acetylating) / methylmalonate-semialdehyde dehydrogenase: ALDH6A1 (142410511). Alternatively: 3-Oxopropanoate + CoA + NADP+ <=> Acetyl-CoA + CO2 + NADPH + H+ (R00706, EC 1.2.1.18). Catalysed by malonate-semialdehyde dehydrogenase (acetylating) / methylmalonate-semialdehyde dehydrogenase: ALDH6A1.

[Heme biosynthesis, bacteria, glutamyl-tRNA => coproporphyrin III => heme (module M00926, partly present)]
(1) L-Glutamyl-tRNA(Glu) <=> (S)-4-Amino-5-oxopentanoate. Reaction R04109.
(2) (S)-4-Amino-5-oxopentanoate <=> 5-Aminolevulinate. Reaction R02272.
(3) 5-Aminolevulinate <=> Porphobilinogen. Reaction R00036 (ALAD), as in step 2 of module M00868.
(4) Porphobilinogen <=> Hydroxymethylbilane. Reaction R00084 (HMBS), as in step 3 of module M00868.
(5) Hydroxymethylbilane <=> Uroporphyrinogen III. Reaction R03165 (UROS), as in step 4 of module M00868.
(6) Uroporphyrinogen III <=> Coproporphyrinogen III. Reaction R03197 (UROD), as in step 5 of module M00868.
(7) Coproporphyrinogen III <=> Coproporphyrin III. Coproporphyrinogen III + 3 Oxygen <=> Coproporphyrin III + 3 Hydrogen peroxide (R04178, EC 1.3.3.15). Catalysed by protoporphyrinogen/coproporphyrinogen III oxidase: PPOX.
(8) Coproporphyrin III <=> Fe-coproporphyrin III. Fe-coproporphyrin III + 2 H+ <=> Coproporphyrin III + Fe2+ (R11329, EC 4.99.1.9). Catalysed by protoporphyrin/coproporphyrin ferrochelatase: FECH.
(9) Fe-coproporphyrin III <=> Heme. Reaction R11522.

[Tyrosine degradation, tyrosine => homogentisate (module M00044, partly present)]
(1) L-Tyrosine <=> 3-(4-Hydroxyphenyl)pyruvate. L-Tyrosine + 2-Oxoglutarate <=> 3-(4-Hydroxyphenyl)pyruvate + L-Glutamate (R00734, EC 2.6.1.1, 2.6.1.5). Catalysed by tyrosine aminotransferase: TAT, 142413698; aspartate aminotransferase, cytoplasmic: GOT1 (142411223); aspartate aminotransferase, mitochondrial: GOT2 (142413837). Alternatively: L-Tyrosine + H2O + Oxygen <=> 3-(4-Hydroxyphenyl)pyruvate + Ammonia + Hydrogen peroxide (R00729, EC 1.4.3.2). Catalysed by L-amino-acid oxidase: IL4I1 (142421360).
(2) 3-(4-Hydroxyphenyl)pyruvate <=> Homogentisate. Reaction R02521.
(3) Homogentisate <=> 4-Maleylacetoacetate. Homogentisate + Oxygen <=> 4-Maleylacetoacetate (R02519, EC 1.13.11.5). Catalysed by homogentisate 1,2-dioxygenase: HGD (142404789).
(4) 4-Maleylacetoacetate <=> 4-Fumarylacetoacetate (R03181, EC 5.2.1.2). Catalysed by maleylacetoacetate isomerase: GSTZ1 (142410561).
(5) 4-Fumarylacetoacetate <=> Acetoacetate + Fumarate. Acetoacetate + Fumarate <=> 4-Fumarylacetoacetate + H2O (R01364, EC 3.7.1.2). Catalysed by fumarylacetoacetase: FAH (142411016).

[C19-Steroid hormone biosynthesis (androgen backdoor pathway), pregnenolone => androsterone => dihydrotestosterone (module M00977, partly present)]
(1) Pregnenolone <=> 17alpha-Hydroxypregnenolone. Reaction R03783 (CYP17A1), as in step 1 of module M00110.
(2) 17alpha-Hydroxypregnenolone <=> 17alpha-Hydroxyprogesterone. 17alpha-Hydroxypregnenolone + NAD+ <=> 17alpha-Hydroxyprogesterone + NADH + H+ (R03327, EC 1.1.1.145, 5.3.3.1). Catalysed by 3beta-hydroxy-Delta5-steroid dehydrogenase / steroid Delta-isomerase: 142404784.
(3) 17alpha-Hydroxyprogesterone <=> 5alpha-Pregnan-17alpha-ol-3,20-dione. 5alpha-Pregnan-17alpha-ol-3,20-dione + NADP+ <=> 17alpha-Hydroxyprogesterone + NADPH + H+ (R13215, EC 1.3.1.22). Catalysed by 3-oxo-5-alpha-steroid 4-dehydrogenase 1: SRD5A1.
(4) 5alpha-Pregnan-17alpha-ol-3,20-dione <=> 5alpha-Pregnane-3alpha,17alpha-diol-20-one. Reaction R13216 or R13217.
(5) 5alpha-Pregnane-3alpha,17alpha-diol-20-one <=> Androsterone. 5alpha-Pregnane-3alpha,17alpha-diol-20-one + [Reduced NADPH---hemoprotein reductase] + Oxygen <=> Androsterone + Acetate + [Oxidized NADPH---hemoprotein reductase] + H2O (R13218, EC 1.14.14.32). Catalysed by steroid 17alpha-monooxygenase / 17alpha-hydroxyprogesterone deacetylase: CYP17A1.
(6) Androsterone <=> Androstan-3alpha,17beta-diol. Reaction R13039 or R13219.
(7) Androstan-3alpha,17beta-diol <=> Dihydrotestosterone. Androstan-3alpha,17beta-diol + NAD+ <=> Dihydrotestosterone + NADH + H+ (R04330, EC 1.1.1.-). Catalysed by 11-cis-retinol dehydrogenase / 3alpha-hydroxysteroid dehydrogenase: RDH5 (142421036).

[Urea cycle (module M00029, partly present)]
(1) Ammonia <=> Carbamoyl phosphate. 2 ATP + Ammonia + CO2 + H2O <=> 2 ADP + Orthophosphate + Carbamoyl phosphate (R00149, EC 6.3.4.16). Catalysed by carbamoyl-phosphate synthase (ammonia): CPS1 (142414374).
(2) Carbamoyl phosphate + L-Ornithine <=> L-Citrulline. Carbamoyl phosphate + L-Ornithine <=> Orthophosphate + L-Citrulline (R01398, EC 2.1.3.3). Catalysed by ornithine carbamoyltransferase: OTC (142404881).
(3) L-Citrulline + L-Aspartate <=> N-(L-Arginino)succinate. ATP + L-Citrulline + L-Aspartate <=> AMP + Diphosphate + N-(L-Arginino)succinate (R01954, EC 6.3.4.5). Catalysed by argininosuccinate synthase: ASS1 (142418049).
(4) N-(L-Arginino)succinate <=> L-Arginine + Fumarate. Reaction R01086.
(5) L-Arginine <=> L-Ornithine + Urea. Reaction R00551 (ARG2), as in step 1 of module M00134.

[Guanine ribonucleotide biosynthesis, IMP => GDP,GTP (module M00050, partly present)]
(1) IMP <=> Xanthosine 5'-phosphate. Reaction R01130.
(2) Xanthosine 5'-phosphate <=> GMP. ATP + Xanthosine 5'-phosphate + Ammonia <=> AMP + Diphosphate + GMP (R01230, EC 6.3.5.2). Catalysed by GMP synthase (glutamine-hydrolysing): GMPS (142412100). Alternatively: ATP + Xanthosine 5'-phosphate + L-Glutamine + H2O <=> AMP + Diphosphate + GMP + L-Glutamate (R01231, EC 6.3.5.2). Catalysed by GMP synthase (glutamine-hydrolysing): GMPS.
(3) GMP <=> GDP. ATP + GMP <=> ADP + GDP (R00332, EC 2.7.4.8). Catalysed by guanylate kinase: GUK1 (142405216).
(4) GDP <=> GTP. ATP + GDP <=> ADP + GTP (R00330, EC 2.7.4.6). Catalysed by nucleoside-diphosphate kinase: NME6, NME7, NME3, NME4, 142417888, 142417889; adenylate/nucleoside-diphosphate kinase: AK9.
